NT5006 (franciscozorrilla/melanie_screen_GEMs): Energy Metabolism
Organism: an organism or community that the file does not name
10 reactions and 8 genes.
The model file names no subsystems; reactions are grouped by the subsystem or pathway that their identifiers have in BiGG, VMH, KEGG or MetaCyc, so a group may be only a fragment of its pathway.

1. Quinon:iron(III) oxidoreductase
   2 Fe3+ [extracellular space] + Ubiquinol [cytosol] → 2 Fe2+ [extracellular space] + 2 H+ [extracellular space] + Ubiquinone [cytosol]

2. Flavodoxin : nadp reductase
   2 Flavodoxin reduced + H+ + Nicotinamide adenine dinucleotide - reduced + 2 Nicotinamide adenine dinucleotide phosphate ⇌ 2 Flavodoxin semi oxidized + Nicotinamide adenine dinucleotide + 2 Nicotinamide adenine dinucleotide phosphate - reduced  (cytosol)

3. NADH dehydrogenase
   3 H+ [cytosol] + Nicotinamide adenine dinucleotide - reduced [cytosol] + Ubiquinone [cytosol] → Nicotinamide adenine dinucleotide [cytosol] + 2 H+ [extracellular space] + Ubiquinol [cytosol]
   Genes: NZ_CP068170_1_583 or NZ_CP068170_1_591

4. Cytochrome-c oxidase (2 protons translocated) periplasm, EC 1.9.3.1
   4 H+ [cytosol] + 0.5 O2 [cytosol] + 2 Ferrocytochrome C [cytosol] → H2O [cytosol] + 2 H+ [periplasm] + 2 Ferricytochrome c [cytosol]

5. Menaquinone cytochrome oxidoreductase (periplasmic) 3 proton translocated / 2e-
   H+ [cytosol] + Menaquinol 8 [cytosol] + 2 Ferricytochrome c [cytosol] → Menaquinone 8 [cytosol] + 3 H+ [periplasm] + 2 Ferrocytochrome C [cytosol]
   Genes: NZ_CP068170_1_3100

6. Menaquinone:FAD oxidoreductase
   Flavin adenine dinucleotide reduced + Menaquinone 8 → Flavin adenine dinucleotide oxidized + Menaquinol 8  (cytosol)

7. Ferredoxin NADH linked hydrogenase
   3 H+ + Nicotinamide adenine dinucleotide - reduced + Ferredoxin (reduced form 4:2) → 2 H2 + Nicotinamide adenine dinucleotide + Ferredoxin (oxidized form 4:2)  (cytosol)
   Genes: NZ_CP068170_1_582 and NZ_CP068170_1_583 and NZ_CP068170_1_591

8. Ferredoxin NADPH linked hydrogenase
   2 H2 + Nicotinamide adenine dinucleotide phosphate + Ferredoxin (oxidized form 4:2) ⇌ 3 H+ + Nicotinamide adenine dinucleotide phosphate - reduced + Ferredoxin (reduced form 4:2)  (cytosol)
   Genes: NZ_CP068170_1_582 and NZ_CP068170_1_583 and NZ_CP068170_1_591

9. Rubredoxin oxidoreductase
   Nicotinamide adenine dinucleotide - reduced + 2 Rubredoxin oxidized → H+ + Nicotinamide adenine dinucleotide + 2 Rubredoxin reduced  (cytosol)
   Genes: (NZ_CP068170_1_1590 and NZ_CP068170_1_2035) or (NZ_CP068170_1_2035 and NZ_CP068170_1_993)

10. Rubredoxin oxygen reductase
   4 H+ + O2 + 4 Rubredoxin reduced → 2 H2O + 4 Rubredoxin oxidized  (cytosol)
   Genes: (NZ_CP068170_1_1590 and NZ_CP068170_1_2000) or (NZ_CP068170_1_2000 and NZ_CP068170_1_993)

Genes: NZ_CP068170_1_3100, NZ_CP068170_1_582, NZ_CP068170_1_583, NZ_CP068170_1_591, NZ_CP068170_1_1590, NZ_CP068170_1_2035, NZ_CP068170_1_993, NZ_CP068170_1_2000